Nitrogen cycle - Ruegeria sp. AD91A
KEGG pathway rua01310
Organism: Ruegeria sp. AD91A (Prokaryotes > Bacteria > Alphaproteobacteria > Ruegeria)
Genes are placed on KEGG's reference pathway by orthology. The organism may not use every step.
Class: Pathway map

[Denitrification, nitrate => nitrogen (module M00529, complete in this genome)]
(1) Nitrate => Nitrite. Nitrite + Acceptor + H2O <=> Nitrate + Reduced acceptor (R00798, EC 1.7.99.-). Catalysed by nitrate reductase (cytochrome): napA (D1823_20345); nitrate reductase (cytochrome), electron transfer subunit: D1823_20360.
Alternative to step 1: Nitrate => Nitrite. 2 Ferrocytochrome + Nitrate <=> 2 Ferricytochrome + Nitrite + H2O (R03071, EC 1.9.6.1). Catalysed by nitrate reductase (cytochrome): napA.
(2) Nitrite => Nitric oxide. Nitric oxide + H2O + Ferricytochrome c <=> Nitrite + Ferrocytochrome c + H+ (R00783, EC 1.7.2.1). Catalysed by nitrite reductase (NO-forming) / hydroxylamine reductase: D1823_20235. Alternatively: Nitric oxide + H2O + Oxidized azurin <=> Nitrite + Reduced azurin + H+ (R00785, EC 1.7.2.1). Catalysed by nitrite reductase (NO-forming) / hydroxylamine reductase: D1823_20235.
(3) Nitric oxide => Nitrous oxide. 2 Nitric oxide + 2 Ferrocytochrome c + 2 H+ <=> Nitrous oxide + 2 Ferricytochrome c + H2O (R00294, EC 1.7.2.5). Catalysed by nitric oxide reductase subunit C: D1823_20220; nitric oxide reductase subunit B: D1823_20215.
(4) Nitrous oxide => Nitrogen. Nitrogen + 2 Ferricytochrome c + H2O <=> Nitrous oxide + 2 Ferrocytochrome c + 2 H+ (R02804, EC 1.7.2.4). Catalysed by nitrous-oxide reductase: nosZ (D1823_20305).

[Modules complete in this genome]
Denitrification, nitrate => nitrogen (M00529)
